Transport, extracellular in an organism or community that the file does not name
Subsystem of AalgeraePRA339 (maureencarey/paradigm), a genome-scale metabolic model of an organism or community that the file does not name. It holds 45 reactions and 9 genes.
The model file names no subsystems; reactions are grouped by the subsystem or pathway that their identifiers have in BiGG, VMH, KEGG or MetaCyc, so a group may be only a fragment of its pathway.

1. Ergosterol reversible transport (ERGSTt)
   Ergosterol [extracellular space] → Ergosterol [cytosol]
   Genes: H312_00729-t26_1-p1
   MetaNetX MNXR97950

2. H2O transport via diffusion (H2Ot)
   H2O [extracellular space] → H2O [cytosol]
   Genes: H312_02750-t26_1-p1 (can also be spontaneous)
   Rhea 29670, 29668; MetaNetX MNXR98641

3. Zymosterol reversible transport (ZYMSTt)
   Zymosterol [extracellular space] → Zymosterol [cytosol]
   Genes: H312_00729-t26_1-p1
   MetaNetX MNXR105285

4. CAATPS
   ATP [cytosol] + 2 Calcium [cytosol] + H2O [cytosol] → ADP [cytosol] + 2 Calcium [extracellular space] + H+ [extracellular space] + Phosphate [cytosol]
   Genes: H312_02498-t26_1-p1
   MetaNetX MNXR96438

5. Aminophospholipid translocase (pe1801829Z12Z), extracellular (PE1801829Z12Zt)
   ATP [cytosol] + H2O [cytosol] + Phosphatidylethanolamine (18:0/18:2(9Z,12Z)) [cytosol] → ADP [cytosol] + H+ [cytosol] + Phosphatidylethanolamine (18:0/18:2(9Z,12Z)) [extracellular space] + Phosphate [cytosol]
   Genes: H312_01347-t26_1-p1
   MetaNetX MNXR102447

6. Aminophospholipid translocase (pe18111Z1829Z12Z), extracellular (PE18111Z1829Z12Zt)
   ATP [cytosol] + H2O [cytosol] + Phosphatidylethanolamine (18:1(11Z)/18:2(9Z,12Z)) [cytosol] → ADP [cytosol] + H+ [cytosol] + Phosphatidylethanolamine (18:1(11Z)/18:2(9Z,12Z)) [extracellular space] + Phosphate [cytosol]
   Genes: H312_01347-t26_1-p1
   MetaNetX MNXR102452

7. Aminophospholipid translocase (pe18111Z1835Z9Z12Z), extracellular (PE18111Z1835Z9Z12Zt)
   ATP [cytosol] + H2O [cytosol] + Phosphatidylethanolamine (18:1(11Z)/18:3(5Z,9Z,12Z)) [cytosol] → ADP [cytosol] + H+ [cytosol] + Phosphatidylethanolamine (18:1(11Z)/18:3(5Z,9Z,12Z)) [extracellular space] + Phosphate [cytosol]
   Genes: H312_01347-t26_1-p1
   MetaNetX MNXR102453

8. Aminophospholipid translocase (pe1819Z1819Z), extracellular (PE1819Z1819Zt)
   ATP [cytosol] + H2O [cytosol] + Phosphatidylethanolamine (18:1(9Z)/18:1(9Z)) [cytosol] → ADP [cytosol] + H+ [cytosol] + Phosphatidylethanolamine (18:1(9Z)/18:1(9Z)) [extracellular space] + Phosphate [cytosol]
   Genes: H312_01347-t26_1-p1
   MetaNetX MNXR102455

9. Aminophospholipid translocase (pe1819Z1845Z9Z12Z15Z), extracellular (PE1819Z1845Z9Z12Z15Zt)
   ATP [cytosol] + H2O [cytosol] + Phosphatidylethanolamine (18:1(9Z)/18:4(5Z,9Z,12Z,15Z)) [cytosol] → ADP [cytosol] + H+ [cytosol] + Phosphatidylethanolamine (18:1(9Z)/18:4(5Z,9Z,12Z,15Z)) [extracellular space] + Phosphate [cytosol]
   Genes: H312_01347-t26_1-p1
   MetaNetX MNXR102458

10. Aminophospholipid translocase (pgp18111Z160), extracellular (PGP18111Z160t)
   ATP [cytosol] + H2O [cytosol] + Phosphatidylglycerophosphate (1-(11Z)-octadecenoyl,2-hexadecanoyl, 18:1(11Z)/16:0) [cytosol] → ADP [cytosol] + H+ [cytosol] + Phosphatidylglycerophosphate (1-(11Z)-octadecenoyl,2-hexadecanoyl, 18:1(11Z)/16:0) [extracellular space] + Phosphate [cytosol]
   Genes: H312_01347-t26_1-p1
   MetaNetX MNXR102556

11. Fecosterol reversible transport (FECOSTt)
   Fecosterol [extracellular space] → Fecosterol [cytosol]
   Genes: H312_00729-t26_1-p1
   MetaNetX MNXR99529

12. D fructose transport in via proton symport (FRUt2)
   D-Fructose [extracellular space] + H+ [extracellular space] → D-Fructose [cytosol] + H+ [cytosol]
   Genes: H312_00688-t26_1-p1 or H312_00689-t26_1-p1
   MetaNetX MNXR99664

13. Peptide transport in via proton symport (PEPDt3)
   H+ [extracellular space] + Peptide [extracellular space] → H+ [cytosol] + Peptide [cytosol]
   Genes: H312_00734-t26_1-p1
   MetaNetX MNXR102488

14. Aminophospholipid translocase (pail1819Z160), extracellular (PAIL1819Z160t)
   ATP [cytosol] + H2O [cytosol] + 1-Phosphatidyl-D-myo-inositol (1-(9Z)-octadecenoyl,2-hexadecanoyl, 18:1(9Z)/16:0) [cytosol] → ADP [cytosol] + H+ [cytosol] + 1-Phosphatidyl-D-myo-inositol (1-(9Z)-octadecenoyl,2-hexadecanoyl, 18:1(9Z)/16:0) [extracellular space] + Phosphate [cytosol]
   Genes: H312_01347-t26_1-p1
   MetaNetX MNXR102330

15. Aminophospholipid translocase (pe1801819Z), extracellular (PE1801819Zt)
   ATP [cytosol] + H2O [cytosol] + Phosphatidylethanolamine (18:0/18:1(9Z)) [cytosol] → ADP [cytosol] + H+ [cytosol] + Phosphatidylethanolamine (18:0/18:1(9Z)) [extracellular space] + Phosphate [cytosol]
   Genes: H312_01347-t26_1-p1
   MetaNetX MNXR102446

16. Aminophospholipid translocase (pe1819Z1829Z12Z), extracellular (PE1819Z1829Z12Zt)
   ATP [cytosol] + H2O [cytosol] + Phosphatidylethanolamine (18:1(9Z)/18:2(9Z,12Z)) [cytosol] → ADP [cytosol] + H+ [cytosol] + Phosphatidylethanolamine (18:1(9Z)/18:2(9Z,12Z)) [extracellular space] + Phosphate [cytosol]
   Genes: H312_01347-t26_1-p1
   MetaNetX MNXR102456

17. Aminophospholipid translocase (pg18111Z160), extracellular (PG18111Z160t)
   ATP [cytosol] + H2O [cytosol] + Phosphatidylglycerol (1-(11Z)-octadecenoyl,2-hexadecanoyl, 18:1(11Z)/16:0) [cytosol] → ADP [cytosol] + H+ [cytosol] + Phosphatidylglycerol (1-(11Z)-octadecenoyl,2-hexadecanoyl, 18:1(11Z)/16:0) [extracellular space] + Phosphate [cytosol]
   Genes: H312_01347-t26_1-p1
   MetaNetX MNXR102522

18. Aminophospholipid translocase (pg1819Z160), extracellular (PG1819Z160t)
   ATP [cytosol] + H2O [cytosol] + Phosphatidylglycerol (1-(9Z)-octadecenoyl,2-hexadecanoyl, 18:1(9Z)/16:0) [cytosol] → ADP [cytosol] + H+ [cytosol] + Phosphatidylglycerol (1-(9Z)-octadecenoyl,2-hexadecanoyl, 18:1(9Z)/16:0) [extracellular space] + Phosphate [cytosol]
   Genes: H312_01347-t26_1-p1
   MetaNetX MNXR102523

19. Aminophospholipid translocase (pgp1819Z160), extracellular (PGP1819Z160t)
   ATP [cytosol] + H2O [cytosol] + Phosphatidylglycerophosphate (1-(9Z)-octadecenoyl,2-hexadecanoyl, 18:1(9Z)/16:0) [cytosol] → ADP [cytosol] + H+ [cytosol] + Phosphatidylglycerophosphate (1-(9Z)-octadecenoyl,2-hexadecanoyl, 18:1(9Z)/16:0) [extracellular space] + Phosphate [cytosol]
   Genes: H312_01347-t26_1-p1
   MetaNetX MNXR102557

20. Episterol reversible transport (EPISTt)
   Episterol [extracellular space] → Episterol [cytosol]
   Genes: H312_00729-t26_1-p1
   MetaNetX MNXR97944

21. Glucose transport  uniport (GLCt1)
   D-Glucose [extracellular space] → D-Glucose [cytosol]
   Genes: H312_00688-t26_1-p1 or H312_00689-t26_1-p1 or H312_02709-t26_1-p1
   MetaNetX MNXR100188

22. D mannose transport in via proton symport (MANt2)
   H+ [extracellular space] + D-Mannose [extracellular space] → H+ [cytosol] + D-Mannose [cytosol]
   Genes: H312_00688-t26_1-p1 or H312_00689-t26_1-p1
   MetaNetX MNXR101403

23. Sodium proton antiporter  HNA is 11 (NAt3_1)
   H+ [extracellular space] + Sodium [cytosol] → H+ [cytosol] + Sodium [extracellular space]
   Genes: H312_03069-t26_1-p1
   Rhea 29420, 29419; MetaNetX MNXR101803

24. Aminophospholipid translocase (pe1801835Z9Z12Z), extracellular (PE1801835Z9Z12Zt)
   ATP [cytosol] + H2O [cytosol] + Phosphatidylethanolamine (18:0/18:3(5Z,9Z,12Z)) [cytosol] → ADP [cytosol] + H+ [cytosol] + Phosphatidylethanolamine (18:0/18:3(5Z,9Z,12Z)) [extracellular space] + Phosphate [cytosol]
   Genes: H312_01347-t26_1-p1
   MetaNetX MNXR102448

25. Aminophospholipid translocase (pe1801845Z9Z12Z15Z), extracellular (PE1801845Z9Z12Z15Zt)
   ATP [cytosol] + H2O [cytosol] + Phosphatidylethanolamine (18:0/18:4(5Z,9Z,12Z,15Z)) [cytosol] → ADP [cytosol] + H+ [cytosol] + Phosphatidylethanolamine (18:0/18:4(5Z,9Z,12Z,15Z)) [extracellular space] + Phosphate [cytosol]
   Genes: H312_01347-t26_1-p1
   MetaNetX MNXR102449

26. Aminophospholipid translocase (pe18111Z1819Z), extracellular (PE18111Z1819Zt)
   ATP [cytosol] + H2O [cytosol] + Phosphatidylethanolamine (18:1(11Z)/18:1(9Z)) [cytosol] → ADP [cytosol] + H+ [cytosol] + Phosphatidylethanolamine (18:1(11Z)/18:1(9Z)) [extracellular space] + Phosphate [cytosol]
   Genes: H312_01347-t26_1-p1
   MetaNetX MNXR102451

27. Aminophospholipid translocase (pe18111Z1845Z9Z12Z15Z), extracellular (PE18111Z1845Z9Z12Z15Zt)
   ATP [cytosol] + H2O [cytosol] + Phosphatidylethanolamine (18:1(11Z)/18:4(5Z,9Z,12Z,15Z)) [cytosol] → ADP [cytosol] + H+ [cytosol] + Phosphatidylethanolamine (18:1(11Z)/18:4(5Z,9Z,12Z,15Z)) [extracellular space] + Phosphate [cytosol]
   Genes: H312_01347-t26_1-p1
   MetaNetX MNXR102454

28. Aminophospholipid translocase (pe1829Z12Z1835Z9Z12Z), extracellular (PE1829Z12Z1835Z9Z12Zt)
   ATP [cytosol] + H2O [cytosol] + Phosphatidylethanolamine (18:2(9Z,12Z)/18:3(5Z,9Z,12Z)) [cytosol] → ADP [cytosol] + H+ [cytosol] + Phosphatidylethanolamine (18:2(9Z,12Z)/18:3(5Z,9Z,12Z)) [extracellular space] + Phosphate [cytosol]
   Genes: H312_01347-t26_1-p1
   MetaNetX MNXR102460

29. Lanosterol reversible transport (LANOSTt)
   Lanosterol [extracellular space] → Lanosterol [cytosol]
   Genes: H312_00729-t26_1-p1
   MetaNetX MNXR101014

30. Aminophospholipid translocase (pail18111Z160), extracellular (PAIL18111Z160t)
   ATP [cytosol] + H2O [cytosol] + 1-Phosphatidyl-D-myo-inositol (1-(11Z)-octadecenoyl,2-hexadecanoyl, 18:1(11Z)/16:0) [cytosol] → ADP [cytosol] + H+ [cytosol] + 1-Phosphatidyl-D-myo-inositol (1-(11Z)-octadecenoyl,2-hexadecanoyl, 18:1(11Z)/16:0) [extracellular space] + Phosphate [cytosol]
   Genes: H312_01347-t26_1-p1
   MetaNetX MNXR102329

31. Aminophospholipid translocase (pe1819Z1835Z9Z12Z), extracellular (PE1819Z1835Z9Z12Zt)
   ATP [cytosol] + H2O [cytosol] + Phosphatidylethanolamine (18:1(9Z)/18:3(5Z,9Z,12Z)) [cytosol] → ADP [cytosol] + H+ [cytosol] + Phosphatidylethanolamine (18:1(9Z)/18:3(5Z,9Z,12Z)) [extracellular space] + Phosphate [cytosol]
   Genes: H312_01347-t26_1-p1
   MetaNetX MNXR102457

32. Aspartate transport via proton symport (2 H) (ASPt2_2)
   L-Aspartate [extracellular space] + 2 H+ [extracellular space] → L-Aspartate [cytosol] + 2 H+ [cytosol]
   Rhea 29288, 29287; MetaNetX MNXR96104

33. ATPase  cytosolic (ATPS), EC 3.6.4.11, 3.6.3.27, 3.6.4.2, 3.6.3.15, 3.6.4.4, 3.6.3.12, 3.6.3.20, 3.6.4.9, 3.6.3.25, 3.6.3.28, 3.6.3.22, 3.6.3.5, 3.6.3.37, 3.6.3.50, 3.6.3.51, 3.6.3.6, 3.6.3.7, 3.6.4.12, 3.6.3.46, 3.6.4.3, 3.6.4.6, 3.6.3.1, 3.6.3.9, 3.6.3.19, 3.6.3.39, 3.6.3.54, 3.6.4.10, 3.6.1.3, 3.6.4.8, 3.6.3.38, 3.6.3.26, 3.6.3.3, 3.6.3.2, 3.6.3.23, 3.6.3.21, 3.6.3.29, 3.6.3.42, 3.6.3.17, 3.6.3.40, 3.6.3.32, 3.6.3.43, 3.6.3.47, 3.6.3.30, 3.6.3.31, 3.6.3.44, 3.6.3.4, 3.6.1.8, 3.6.3.48, 3.6.3.53, 3.6.4.1, 3.6.3.8, 3.6.4.5, 3.6.3.18, 3.6.3.24, 3.6.1.5, 3.6.3.36, 3.6.3.14, 3.6.3.34, 3.6.3.41, 3.6.3.35, 3.6.4.7, 3.6.3.33, 3.6.3.52, 3.6.4.13, 3.6.3.10, 3.6.3.11, 3.6.3.16, 3.6.1.15, 3.6.3.49
   ATP [cytosol] + H2O [cytosol] → ADP [cytosol] + H+ [extracellular space] + Phosphate [cytosol]
   Rhea 13065, 13066; KEGG R00086; MetaNetX MNXR96131

34. Uptake of uptake of Hexadecanoate by the enterocytes by the enterocytes (TTDCAFATPc)
   ATP [cytosol] + Coenzyme A [cytosol] + Tetradecanoate (n-C14:0) [extracellular space] → AMP [cytosol] + Diphosphate [cytosol] + Tetradecanoyl-CoA (n-C14:0CoA) [cytosol]
   MetaNetX MNXR104970

35. D-glucose transport in via proton symport (GLCt2)
   D-Glucose [extracellular space] + H+ [extracellular space] → D-Glucose [cytosol] + H+ [cytosol]
   MetaNetX MNXR100238

36. Heme Transport by ABCg2 (PHEMEABCte)
   ATP [cytosol] + H2O [cytosol] + Protoheme C34H30FeN4O4 [cytosol] → ADP [cytosol] + H+ [cytosol] + Protoheme C34H30FeN4O4 [extracellular space] + Phosphate [cytosol]

37. L-asparate transport via proton symport (3 H) (ASPt2_3)
   L-Aspartate [extracellular space] + 3 H+ [extracellular space] → L-Aspartate [cytosol] + 3 H+ [cytosol]
   MetaNetX MNXR96105

38. Zinc (Zn2+)-Iron (Fe2+) Permease (Zip), Tcdb:2.A.55.2.3 (r2073_1)
   H+ [extracellular space] + Zinc [extracellular space] → H+ [cytosol] + Zinc [cytosol]

39. Maltotetraose transport via ABC system (MALTTTRabc), EC 3.6.3
   ATP [cytosol] + H2O [cytosol] + Maltotetraose [extracellular space] → ADP [cytosol] + H+ [cytosol] + Maltotetraose [cytosol] + Phosphate [cytosol]
   MetaNetX MNXR101360

40. Ferrous iron uptake (GTP-dependent), plasma membrane (FE2GTPabc)
   Fe2+ [extracellular space] + GTP [cytosol] + H2O [cytosol] → Fe2+ [cytosol] + GDP [cytosol] + H+ [cytosol] + Phosphate [cytosol]
   MetaNetX MNXR99502

41. Maltopentaose transport via ABC system (MALTPTabc)
   ATP [cytosol] + H2O [cytosol] + Maltopentaose [extracellular space] → ADP [cytosol] + H+ [cytosol] + Maltopentaose [cytosol] + Phosphate [cytosol]
   MetaNetX MNXR101355

42. D-glucose transport in via proton symport (GLCt2_2)
   D-Glucose [extracellular space] + 2 H+ [extracellular space] → D-Glucose [cytosol] + 2 H+ [cytosol]
   MetaNetX MNXR100239

43. L-glutamate secretion via secretory vesicle (ATP driven) (GLUVESSEC), EC 3.6.3.21
   ATP [cytosol] + L-Glutamate [cytosol] + H2O [cytosol] → ADP [cytosol] + L-Glutamate [extracellular space] + H+ [cytosol] + Phosphate [cytosol]
   Rhea 29035, 29037; MetaNetX MNXR100297

44. Uptake of Hexadecanoate by the enterocytes (PALFATPtc), EC 6.2.1.3
   ATP [cytosol] + Coenzyme A [cytosol] + Hexadecanoate (n-C16:0) [extracellular space] → AMP [cytosol] + Palmitoyl-CoA (n-C16:0CoA) [cytosol] + Diphosphate [cytosol]
   MetaNetX MNXR102341

45. Active transport (r1162)
   ATP [cytosol] + H2O [cytosol] + Sulfate [cytosol] → ADP [cytosol] + H+ [cytosol] + Phosphate [cytosol] + Sulfate [extracellular space]
   Rhea 10194, 10193; MetaNetX MNXR105437

Genes: H312_00729-t26_1-p1, H312_02750-t26_1-p1, H312_02498-t26_1-p1, H312_01347-t26_1-p1, H312_00688-t26_1-p1, H312_00689-t26_1-p1, H312_00734-t26_1-p1, H312_02709-t26_1-p1, H312_03069-t26_1-p1